S-methyl-5-thio-alpha-D-ribose 1-phosphate degradation III in an organism or community that the file does not name
Subsystem of filtered-Reactions.tbl (DriesClose/Validation-PaRMMoSaHN), a genome-scale metabolic model of an organism or community that the file does not name. It holds 3 reactions and 10 genes.

1. O-acetyl-L-homoserine:methanethiol 3-amino-3-carboxypropyltransferase (rxn00453_c0), EC 2.5.1.49
   MTTL + O-Acetyl-L-homoserine => H+ + L-Methionine + Acetate  (cytosol)
   Genes: HFBJIN_01355 or HFBJIN_01360 or HFBJIN_03310 or HFBJIN_03375 or HFBJIN_03410 or HFBJIN_04290 or HFBJIN_18215
   KEGG R00651; MetaNetX MNXR95634

2. O-acetyl-L-homoserine:hydrogen sulfide S-(3-amino-3-carboxypropyl)transferase (rxn00952_c0), EC 2.5.1.49
   O-Acetyl-L-homoserine + H2S => Acetate + Homocysteine  (cytosol)
   Genes: HFBJIN_01355 or HFBJIN_01360 or HFBJIN_03310 or HFBJIN_03375 or HFBJIN_03410 or HFBJIN_04290 or HFBJIN_18215
   KEGG R01287; MetaNetX MNXR95631

3. O3-acetyl-L-serine:thiosulfate 2-amino-2-carboxyethyltransferase (reducing, L-cysteine-forming) (rxn05733_c0), EC 2.5.1.49
   O-Acetyl-L-serine + H2S2O3 + trdrd => H+ + Acetate + L-Cysteine + Sulfite + trdox  (cytosol)
   Genes: HFBJIN_01355 or HFBJIN_01360 or HFBJIN_03150 or HFBJIN_03310 or HFBJIN_03375 or HFBJIN_03410 or HFBJIN_03415 or HFBJIN_04290 or HFBJIN_18215 or HFBJIN_22395
   KEGG R04859; MetaNetX MNXR95636